Fatty acid synthesis in Escherichia coli KTE56
Subsystem of AGORA2 Escherichia coli KTE56, a genome-scale metabolic model of Escherichia coli KTE56, version 2.01. It holds 133 reactions and 13 genes.

- 10-methyl-trans-undec-2-enoyl-ACP + H+ + NADH → 10-methyl-undecanoyl-ACP + NAD+ in the cytosol. 10-methyl-trans-undec-2-enoyl-ACPNAD+ oxidoreductase (A-specific) (EC 1.3.1.9), encoded by A1SK_RS03925.
- 10-methyl-undecanoyl-ACP + H+ + Malonyl-[acyl-carrier protein] → 12-methyl-3-oxo-tridecanoyl-ACP + acyl carrier protein + CO2 in the cytosol. 10-methyl-undecanoyl-ACPmalonyl-[acyl-carrier-protein] C-acyltransferase (decarboxylating) (EC 2.3.1.41), encoded by A1SK_RS04790 and A1SK_RS04770.
- 12-methyl-3-oxo-tridecanoyl-ACP + H+ + NADPH ⇌ 12-methyl-3-hydroxy-tridecanoyl-ACP + NADP+ in the cytosol. 12-methyl-3-oxo-tridecanoyl-ACPNADP+ oxidoreductase (EC 1.1.1.100), encoded by A1SK_RS10980 or A1SK_RS04780.
- acyl carrier protein + CO2 + H2O + Myristoyl-ACP (n-C14:0ACP) + 2 NADP+ → Dodecanoyl-ACP (n-C12:0ACP) + 3 H+ + Malonyl-[acyl-carrier protein] + 2 NADPH in the cytosol. Fatty-acyl-ACP synthase (n-C14:0ACP), reversed, no gene assigned.
- Dodecanoyl-ACP (n-C12:0ACP) + H+ + Malonyl-[acyl-carrier protein] → 3-Oxotetradecanoyl-[acyl-carrier protein] + acyl carrier protein + CO2 in the cytosol. 3-oxoacyl-[acyl-carrier-protein] synthase (n-C14:0) (EC 2.3.1.41), encoded by (A1SK_RS04770 and A1SK_RS04790) or A1SK_RS20285.
- 3-Oxotetradecanoyl-[acyl-carrier protein] + H+ + NADPH ⇌ (R)-3-Hydroxytetradecanoyl-[acyl-carrier protein] + NADP+ in the cytosol. 3-oxoacyl-[acyl-carrier-protein] reductase (n-C14:0) (EC 1.1.1.100), encoded by A1SK_RS10980 or A1SK_RS04780.
- (R)-3-Hydroxytetradecanoyl-[acyl-carrier protein] → H2O + trans-Tetradec-2-enoyl-[acyl-carrier protein] in the cytosol. 3-hydroxyacyl-[acyl-carrier-protein] dehydratase (n-C14:0) (EC 4.2.1.59), no gene assigned.
- H+ + NADH + trans-Tetradec-2-enoyl-[acyl-carrier protein] → Myristoyl-ACP (n-C14:0ACP) + NAD+ in the cytosol. enoyl-[acyl-carrier-protein] reductase (NADH) (n-C14:0) (EC 1.3.1.9), encoded by A1SK_RS03925.
- H+ + Malonyl-[acyl-carrier protein] + Myristoyl-ACP (n-C14:0ACP) → 3-Oxohexadecanoyl-[acyl-carrier protein] + acyl carrier protein + CO2 in the cytosol. 3-oxoacyl-[acyl-carrier-protein] synthase (n-C16:0) (EC 2.3.1.41), encoded by (A1SK_RS04790 and A1SK_RS04770) or A1SK_RS20285.
- 3-Oxohexadecanoyl-[acyl-carrier protein] + H+ + NADPH ⇌ R-3-hydroxypalmitoyl-[acyl-carrier protein] + NADP+ in the cytosol. 3-oxoacyl-[acyl-carrier-protein] reductase (n-C16:0) (EC 1.1.1.100), encoded by A1SK_RS04780 or A1SK_RS10980.
- R-3-hydroxypalmitoyl-[acyl-carrier protein] → H2O + trans-Hexadec-2-enoyl-[acyl-carrier protein] in the cytosol. 3-hydroxyacyl-[acyl-carrier-protein] dehydratase (n-C16:0) (EC 4.2.1.59), no gene assigned.
- H+ + NADH + trans-Hexadec-2-enoyl-[acyl-carrier protein] → NAD+ + Palmitoyl-ACP (n-C16:0ACP) in the cytosol. enoyl-[acyl-carrier-protein] reductase (NADH) (n-C16:0) (EC 1.3.1.9), encoded by A1SK_RS03925.
- H+ + Malonyl-[acyl-carrier protein] + Palmitoyl-ACP (n-C16:0ACP) → 3-Oxooctadecanoyl-[acyl-carrier protein] + acyl carrier protein + CO2 in the cytosol. 3-oxoacyl-[acyl-carrier-protein] synthase (n-C18:0) (EC 2.3.1.41), encoded by A1SK_RS04770 and A1SK_RS04790.
- 3-Oxooctadecanoyl-[acyl-carrier protein] + H+ + NADPH ⇌ (R)-3-Hydroxyoctadecanoyl-[acyl-carrier protein] + NADP+ in the cytosol. 3-oxoacyl-[acyl-carrier-protein] reductase (n-C18:0) (EC 1.1.1.100), encoded by A1SK_RS04780 or A1SK_RS10980.
- (R)-3-Hydroxyoctadecanoyl-[acyl-carrier protein] → H2O + trans-octadec-2-enoyl-[acyl-carrier protein] in the cytosol. 3-hydroxyacyl-[acyl-carrier-protein] dehydratase (n-C18:0) (EC 4.2.1.59), no gene assigned.
- H+ + NADH + trans-octadec-2-enoyl-[acyl-carrier protein] → NAD+ + Octadecanoyl-ACP (n-C18:0ACP) in the cytosol. enoyl-[acyl-carrier-protein] reductase (NADH) (n-C18:0) (EC 1.3.1.9), encoded by A1SK_RS03925.
- H+ + Malonyl-[acyl-carrier protein] + Octanoyl-ACP (n-C8:0ACP) → 3-Oxodecanoyl-[acyl-carrier protein] + acyl carrier protein + CO2 in the cytosol. 3-oxoacyl-[acyl-carrier-protein] synthase (n-C10:0) (EC 2.3.1.41), encoded by (A1SK_RS04770 and A1SK_RS04790) or A1SK_RS20285.
- 3-Oxodecanoyl-[acyl-carrier protein] + H+ + NADPH ⇌ (R)-3-Hydroxydecanoyl-[acyl-carrier protein] + NADP+ in the cytosol. 3-oxoacyl-[acyl-carrier-protein] reductase (n-C10:0) (EC 1.1.1.100), encoded by A1SK_RS10980 or A1SK_RS04780.
- (R)-3-Hydroxydecanoyl-[acyl-carrier protein] → H2O + trans-Dec-2-enoyl-[acyl-carrier protein] in the cytosol. 3-hydroxyacyl-[acyl-carrier-protein] dehydratase (n-C10:0) (EC 4.2.1.59), no gene assigned.
- H+ + NADH + trans-Dec-2-enoyl-[acyl-carrier protein] → Decanoyl-ACP (n-C10:0ACP) + NAD+ in the cytosol. enoyl-[acyl-carrier-protein] reductase (NADH) (n-C10:0) (EC 1.3.1.9), encoded by A1SK_RS03925.
- Decanoyl-ACP (n-C10:0ACP) + H+ + Malonyl-[acyl-carrier protein] → 3-Oxododecanoyl-[acyl-carrier protein] + acyl carrier protein + CO2 in the cytosol. 3-oxoacyl-[acyl-carrier-protein] synthase (n-C12:0) (EC 2.3.1.41), encoded by (A1SK_RS04790 and A1SK_RS04770) or A1SK_RS20285.
- 3-Oxododecanoyl-[acyl-carrier protein] + H+ + NADPH ⇌ (R)-3-Hydroxydodecanoyl-[acyl-carrier protein] + NADP+ in the cytosol. 3-oxoacyl-[acyl-carrier-protein] reductase (n-C12:0) (EC 1.1.1.100), encoded by A1SK_RS04780 or A1SK_RS10980.
- (R)-3-Hydroxydodecanoyl-[acyl-carrier protein] → H2O + trans-Dodec-2-enoyl-[acyl-carrier protein] in the cytosol. 3-hydroxyacyl-[acyl-carrier-protein] dehydratase (n-C12:0) (EC 4.2.1.59), no gene assigned.
- H+ + NADH + trans-Dodec-2-enoyl-[acyl-carrier protein] → Dodecanoyl-ACP (n-C12:0ACP) + NAD+ in the cytosol. enoyl-[acyl-carrier-protein] reductase (NADH) (n-C12:0) (EC 1.3.1.9), encoded by A1SK_RS03925.
- 10-methyl-dodecanoyl-ACP + H+ + Malonyl-[acyl-carrier protein] → 12-methyl-3-oxo-tetra-decanoyl-ACP + acyl carrier protein + CO2 in the cytosol. 10-methyl-dodecanoyl-ACPmalonyl-[acyl-carrier-protein] C-acyltransferase (decarboxylating) (EC 2.3.1.41), encoded by A1SK_RS04790 and A1SK_RS04770.
- 12-methyl-3-oxo-tetra-decanoyl-ACP + H+ + NADPH ⇌ 12-methyl-3-hydroxy-tetra-decanoyl-ACP + NADP+ in the cytosol. 12-methyl-3-oxo-tetra-decanoyl-ACPNADP+ oxidoreductase (EC 1.1.1.100), encoded by A1SK_RS10980 or A1SK_RS04780.
- 12-methyl-3-hydroxy-tetra-decanoyl-ACP → 12-methyl-trans-tetra-dec-2-enoyl-ACP + H2O in the cytosol. 12-methyl-3-hydroxy-tetra-decanoyl-ACP hydro-lyase (EC 4.2.1.59), no gene assigned.
- 12-methyl-trans-tetra-dec-2-enoyl-ACP + H+ + NADH → 12-methyl-tetra-decanoyl-ACP + NAD+ in the cytosol. 12-methyl-trans-tetra-dec-2-enoyl-ACPNAD+ oxidoreductase (A-specific) (EC 1.3.1.9), encoded by A1SK_RS03925.
- 12-methyl-tetra-decanoyl-ACP + H+ + Malonyl-[acyl-carrier protein] → 14-methyl-3-oxo-hexa-decanoyl-ACP + acyl carrier protein + CO2 in the cytosol. 12-methyl-tetra-decanoyl-ACPmalonyl-[acyl-carrier-protein] C-acyltransferase (decarboxylating) (EC 2.3.1.41), encoded by A1SK_RS04770 and A1SK_RS04790.
- 14-methyl-3-oxo-hexa-decanoyl-ACP + H+ + NADPH ⇌ 14-methyl-3-hydroxy-hexa-decanoyl-ACP + NADP+ in the cytosol. 14-methyl-3-oxo-hexa-decanoyl-ACPNADP+ oxidoreductase (EC 1.1.1.100), encoded by A1SK_RS04780 or A1SK_RS10980.
- 14-methyl-3-hydroxy-hexa-decanoyl-ACP → 14-methyl-trans-hexa-dec-2-enoyl-ACP + H2O in the cytosol. 14-methyl-3-hydroxy-hexa-decanoyl-ACP hydro-lyase (EC 4.2.1.59), no gene assigned.
- 14-methyl-trans-hexa-dec-2-enoyl-ACP + H+ + NADH → 14-methyl-hexa-decanoyl-ACP + NAD+ in the cytosol. 14-methyl-trans-hexa-dec-2-enoyl-ACPNAD+ oxidoreductase (A-specific) (EC 1.3.1.9), encoded by A1SK_RS03925.
- 11-methyl-dodecanoyl-ACP + H+ + Malonyl-[acyl-carrier protein] → 13-methyl-3-oxo-tetra-decanoyl-ACP + acyl carrier protein + CO2 in the cytosol. 11-methyl-dodecanoyl-ACPmalonyl-[acyl-carrier-protein] C-acyltransferase (decarboxylating) (EC 2.3.1.41), encoded by A1SK_RS04790 and A1SK_RS04770.
- 13-methyl-3-oxo-tetra-decanoyl-ACP + H+ + NADPH ⇌ 13-methyl-3-hydroxy-tetra-decanoyl-ACP + NADP+ in the cytosol. 13-methyl-3-oxo-tetra-decanoyl-ACPNADP+ oxidoreductase (EC 1.1.1.100), encoded by A1SK_RS04780 or A1SK_RS10980.
- 13-methyl-3-hydroxy-tetra-decanoyl-ACP → 13-methyl-trans-tetra-dec-2-enoyl-ACP + H2O in the cytosol. 13-methyl-3-hydroxy-tetra-decanoyl-ACP hydro-lyase (EC 4.2.1.59), no gene assigned.
- 13-methyl-trans-tetra-dec-2-enoyl-ACP + H+ + NADH → 13-methyl-tetra-decanoyl-ACP + NAD+ in the cytosol. 13-methyl-trans-tetra-dec-2-enoyl-ACPNAD+ oxidoreductase (A-specific) (EC 1.3.1.9), encoded by A1SK_RS03925.
- 13-methyl-tetra-decanoyl-ACP + H+ + Malonyl-[acyl-carrier protein] → 15-methyl-3-oxo-hexa-decanoyl-ACP + acyl carrier protein + CO2 in the cytosol. 13-methyl-tetra-decanoyl-ACPmalonyl-[acyl-carrier-protein] C-acyltransferase (decarboxylating) (EC 2.3.1.41), encoded by A1SK_RS04790 and A1SK_RS04770.
- 15-methyl-3-oxo-hexa-decanoyl-ACP + H+ + NADPH ⇌ 15-methyl-3-hydroxy-hexa-decanoyl-ACP + NADP+ in the cytosol. 15-methyl-3-oxo-hexa-decanoyl-ACPNADP+ oxidoreductase (EC 1.1.1.100), encoded by A1SK_RS10980 or A1SK_RS04780.
- 15-methyl-3-hydroxy-hexa-decanoyl-ACP → 15-methyl-trans-hexa-dec-2-enoyl-ACP + H2O in the cytosol. 15-methyl-3-hydroxy-hexa-decanoyl-ACP hydro-lyase (EC 4.2.1.59), no gene assigned.
- 15-methyl-trans-hexa-dec-2-enoyl-ACP + H+ + NADH → 15-methyl-hexa-decanoyl-ACP + NAD+ in the cytosol. 15-methyl-trans-hexa-dec-2-enoyl-ACPNAD+ oxidoreductase (A-specific) (EC 1.3.1.9), encoded by A1SK_RS03925.
- 12-methyl-tridecanoyl-ACP + H+ + Malonyl-[acyl-carrier protein] → 14-methyl-3-oxo-pentadecanoyl-ACP + acyl carrier protein + CO2 in the cytosol. 12-methyl-tridecanoyl-ACPmalonyl-[acyl-carrier-protein] C-acyltransferase (decarboxylating) (EC 2.3.1.41), encoded by A1SK_RS04790 and A1SK_RS04770.
- 14-methyl-3-oxo-pentadecanoyl-ACP + H+ + NADPH ⇌ 14-methyl-3-hydroxy-pentadecanoyl-ACP + NADP+ in the cytosol. 14-methyl-3-oxo-pentadecanoyl-ACPNADP+ oxidoreductase (EC 1.1.1.100), encoded by A1SK_RS10980 or A1SK_RS04780.
- 2-methylpropionyl-ACP,isobutyryl-ACP + H+ + Malonyl-[acyl-carrier protein] → 4-methyl-3-oxo-pentanoyl-ACP + acyl carrier protein + CO2 in the cytosol. 2-methylpropionyl-ACPmalonyl-[acyl-carrier-protein] C-acyltransferase (decarboxylating) (EC 2.3.1.41), encoded by A1SK_RS04770 and A1SK_RS04790.
- 4-methyl-3-oxo-pentanoyl-ACP + H+ + NADPH ⇌ 4-methyl-3-hydroxy-pentanoyl-ACP + NADP+ in the cytosol. 4-methyl-3-oxo-pentanoyl-ACPNADP+ oxidoreductase (EC 1.1.1.100), encoded by A1SK_RS04780 or A1SK_RS10980.
- 3-methylbutanoyl-ACP,isovaleryl-ACP + H+ + Malonyl-[acyl-carrier protein] → 5-methyl-3-oxo-hexanoyl-ACP + acyl carrier protein + CO2 in the cytosol. 3-methylbutanoyl-ACPmalonyl-[acyl-carrier-protein] C-acyltransferase (decarboxylating) (EC 2.3.1.41), encoded by A1SK_RS04770 and A1SK_RS04790.
- 5-methyl-3-oxo-hexanoyl-ACP + H+ + NADPH ⇌ 5-methyl-3-hydroxy-hexanoyl-ACP + NADP+ in the cytosol. 5-methyl-3-oxo-hexanoyl-ACPNADP+ oxidoreductase (EC 1.1.1.100), encoded by A1SK_RS10980 or A1SK_RS04780.
- 5-methyl-3-hydroxy-hexanoyl-ACP → 5-methyl-trans-hex-2-enoyl-ACP + H2O in the cytosol. 5-methyl-3-hydroxy-hexanoyl-ACP hydro-lyase (EC 4.2.1.59), no gene assigned.
- 5-methyl-trans-hex-2-enoyl-ACP + H+ + NADH → 5-methyl-hexanoyl-ACP + NAD+ in the cytosol. 5-methyl-trans-hex-2-enoyl-ACPNAD+ oxidoreductase (A-specific) (EC 1.3.1.9), encoded by A1SK_RS03925.
- 5-methyl-hexanoyl-ACP + H+ + Malonyl-[acyl-carrier protein] → 7-methyl-3-oxo-octanoyl-ACP + acyl carrier protein + CO2 in the cytosol. 5-methyl-hexanoyl-ACPmalonyl-[acyl-carrier-protein] C-acyltransferase (decarboxylating) (EC 2.3.1.41), encoded by A1SK_RS04790 and A1SK_RS04770.
- 7-methyl-3-oxo-octanoyl-ACP + H+ + NADPH ⇌ 7-methyl-3-hydroxy-octanoyl-ACP + NADP+ in the cytosol. 7-methyl-3-oxo-octanoyl-ACPNADP+ oxidoreductase (EC 1.1.1.100), encoded by A1SK_RS10980 or A1SK_RS04780.
- 7-methyl-3-hydroxy-octanoyl-ACP → 7-methyl-trans-oct-2-enoyl-ACP + H2O in the cytosol. 7-methyl-3-hydroxy-octanoyl-ACP hydro-lyase (EC 4.2.1.59), no gene assigned.
- 7-methyl-trans-oct-2-enoyl-ACP + H+ + NADH → 7-methyl-octanoyl-ACP + NAD+ in the cytosol. 7-methyl-trans-oct-2-enoyl-ACPNAD+ oxidoreductase (A-specific) (EC 1.3.1.9), encoded by A1SK_RS03925.
- 7-methyl-octanoyl-ACP + H+ + Malonyl-[acyl-carrier protein] → 9-methyl-3-oxo-decanoyl-ACP + acyl carrier protein + CO2 in the cytosol. 7-methyl-octanoyl-ACPmalonyl-[acyl-carrier-protein] C-acyltransferase (decarboxylating) (EC 2.3.1.41), encoded by A1SK_RS04790 and A1SK_RS04770.
- 9-methyl-3-oxo-decanoyl-ACP + H+ + NADPH ⇌ 9-methyl-3-hydroxy-decanoyl-ACP + NADP+ in the cytosol. 9-methyl-3-oxo-decanoyl-ACPNADP+ oxidoreductase (EC 1.1.1.100), encoded by A1SK_RS04780 or A1SK_RS10980.
- 9-methyl-3-hydroxy-decanoyl-ACP → 9-methyl-trans-dec-2-enoyl-ACP + H2O in the cytosol. 9-methyl-3-hydroxy-decanoyl-ACP hydro-lyase (EC 4.2.1.59), no gene assigned.
- 9-methyl-trans-dec-2-enoyl-ACP + H+ + NADH → 9-methyl-decanoyl-ACP + NAD+ in the cytosol. 9-methyl-trans-dec-2-enoyl-ACPNAD+ oxidoreductase (A-specific) (EC 1.3.1.9), encoded by A1SK_RS03925.
- 9-methyl-decanoyl-ACP + H+ + Malonyl-[acyl-carrier protein] → 11-methyl-3-oxo-dodecanoyl-ACP + acyl carrier protein + CO2 in the cytosol. 9-methyl-decanoyl-ACPmalonyl-[acyl-carrier-protein] C-acyltransferase (decarboxylating) (EC 2.3.1.41), encoded by A1SK_RS04770 and A1SK_RS04790.
- 11-methyl-3-oxo-dodecanoyl-ACP + H+ + NADPH ⇌ 11-methyl-3-hydroxy-dodecanoyl-ACP + NADP+ in the cytosol. 11-methyl-3-oxo-dodecanoyl-ACPNADP+ oxidoreductase (EC 1.1.1.100), encoded by A1SK_RS10980 or A1SK_RS04780.
- 11-methyl-3-hydroxy-dodecanoyl-ACP → 11-methyl-trans-dodec-2-enoyl-ACP + H2O in the cytosol. 11-methyl-3-hydroxy-dodecanoyl-ACP hydro-lyase (EC 4.2.1.59), no gene assigned.
- 11-methyl-trans-dodec-2-enoyl-ACP + H+ + NADH → 11-methyl-dodecanoyl-ACP + NAD+ in the cytosol. 11-methyl-trans-dodec-2-enoyl-ACPNAD+ oxidoreductase (A-specific) (EC 1.3.1.9), encoded by A1SK_RS03925.
- 2-methylbutanoyl-ACP,2-methylbutyryl-ACP + H+ + Malonyl-[acyl-carrier protein] → 4-methyl-3-oxo-hexanoyl-ACP + acyl carrier protein + CO2 in the cytosol. 4-methyl-3-oxo-hexanoyl-ACPmalonyl-[acyl-carrier-protein] C-acyltransferase (decarboxylating) (EC 2.3.1.41), encoded by A1SK_RS04790 and A1SK_RS04770.
- 4-methyl-3-oxo-hexanoyl-ACP + H+ + NADPH ⇌ 4-methyl-3-hydroxy-hexanoyl-ACP + NADP+ in the cytosol. 4-methyl-3-oxo-hexanoyl-ACPNADP+ oxidoreductase (EC 1.1.1.100), encoded by A1SK_RS04780 or A1SK_RS10980.
- 4-methyl-3-hydroxy-hexanoyl-ACP → 4-methyl-trans-hex-2-enoyl-ACP + H2O in the cytosol. 4-methyl-3-hydroxy-hexanoyl-ACP hydro-lyase (EC 4.2.1.59), no gene assigned.
- 4-methyl-trans-hex-2-enoyl-ACP + H+ + NADH → 4-methyl-hexanoyl-ACP + NAD+ in the cytosol. 4-methyl-trans-hex-2-enoyl-ACPNAD+ oxidoreductase (A-specific) (EC 1.3.1.9), encoded by A1SK_RS03925.
- 4-methyl-hexanoyl-ACP + H+ + Malonyl-[acyl-carrier protein] → 6-methyl-3-oxo-octanoyl-ACP + acyl carrier protein + CO2 in the cytosol. 4-methyl-hexanoyl-ACPmalonyl-[acyl-carrier-protein] C-acyltransferase (decarboxylating) (EC 2.3.1.41), encoded by A1SK_RS04770 and A1SK_RS04790.
- 6-methyl-3-oxo-octanoyl-ACP + H+ + NADPH ⇌ 6-methyl-3-hydroxy-octanoyl-ACP + NADP+ in the cytosol. 6-methyl-3-oxo-octanoyl-ACPNADP+ oxidoreductase (EC 1.1.1.100), encoded by A1SK_RS04780 or A1SK_RS10980.
- 6-methyl-3-hydroxy-octanoyl-ACP → 6-methyl-trans-oct-2-enoyl-ACP + H2O in the cytosol. 6-methyl-3-hydroxy-octanoyl-ACP hydro-lyase (EC 4.2.1.59), no gene assigned.
- 6-methyl-trans-oct-2-enoyl-ACP + H+ + NADH → 6-methyl-octanoyl-ACP + NAD+ in the cytosol. 6-methyl-trans-oct-2-enoyl-ACPNAD+ oxidoreductase (A-specific) (EC 1.3.1.9), encoded by A1SK_RS03925.
- 6-methyl-octanoyl-ACP + H+ + Malonyl-[acyl-carrier protein] → 8-methyl-3-oxo-decanoyl-ACP + acyl carrier protein + CO2 in the cytosol. 6-methyl-octanoyl-ACPmalonyl-[acyl-carrier-protein] C-acyltransferase (decarboxylating) (EC 2.3.1.41), encoded by A1SK_RS04790 and A1SK_RS04770.
- 8-methyl-3-oxo-decanoyl-ACP + H+ + NADPH ⇌ 8-methyl-3-hydroxy-decanoyl-ACP + NADP+ in the cytosol. 8-methyl-3-oxo-decanoyl-ACPNADP+ oxidoreductase (EC 1.1.1.100), encoded by A1SK_RS10980 or A1SK_RS04780.
- 8-methyl-3-hydroxy-decanoyl-ACP → 8-methyl-trans-dec-2-enoyl-ACP + H2O in the cytosol. 8-methyl-3-hydroxy-decanoyl-ACP hydro-lyase (EC 4.2.1.59), no gene assigned.
- 8-methyl-trans-dec-2-enoyl-ACP + H+ + NADH → 8-methyl-decanoyl-ACP + NAD+ in the cytosol. 8-methyl-trans-dec-2-enoyl-ACPNAD+ oxidoreductase (A-specific) (EC 1.3.1.9), encoded by A1SK_RS03925.
- 8-methyl-decanoyl-ACP + H+ + Malonyl-[acyl-carrier protein] → 10-methyl-3-oxo-dodecanoyl-ACP + acyl carrier protein + CO2 in the cytosol. 8-methyl-decanoyl-ACPmalonyl-[acyl-carrier-protein] C-acyltransferase (decarboxylating) (EC 2.3.1.41), encoded by A1SK_RS04770 and A1SK_RS04790.
- 10-methyl-3-oxo-dodecanoyl-ACP + H+ + NADPH ⇌ 10-methyl-3-hydroxy-dodecanoyl-ACP + NADP+ in the cytosol. 10-methyl-3-oxo-dodecanoyl-ACPNADP+ oxidoreductase (EC 1.1.1.100), encoded by A1SK_RS04780 or A1SK_RS10980.
- 10-methyl-3-hydroxy-dodecanoyl-ACP → 10-methyl-trans-dodec-2-enoyl-ACP + H2O in the cytosol. 10-methyl-3-hydroxy-dodecanoyl-ACP hydro-lyase (EC 4.2.1.59), no gene assigned.
- 10-methyl-trans-dodec-2-enoyl-ACP + H+ + NADH → 10-methyl-dodecanoyl-ACP + NAD+ in the cytosol. 10-methyl-trans-dodec-2-enoyl-ACPNAD+ oxidoreductase (A-specific) (EC 1.3.1.9), encoded by A1SK_RS03925.
- 4-methyl-pentanoyl-ACP + H+ + Malonyl-[acyl-carrier protein] → 6-methyl-3-oxo-heptanoyl-ACP + acyl carrier protein + CO2 in the cytosol. 4-methyl-pentanoyl-ACPmalonyl-[acyl-carrier-protein] C-acyltransferase (decarboxylating) (EC 2.3.1.41), encoded by A1SK_RS04790 and A1SK_RS04770.
- 6-methyl-3-oxo-heptanoyl-ACP + H+ + NADPH ⇌ 6-methyl-3-hydroxy-heptanoyl-ACP + NADP+ in the cytosol. 6-methyl-3-oxo-heptanoyl-ACPNADP+ oxidoreductase (EC 1.1.1.100), encoded by A1SK_RS04780 or A1SK_RS10980.
- Butyryl-ACP (n-C4:0ACP) + H+ + Malonyl-[acyl-carrier protein] → 3-Oxohexanoyl-[acyl-carrier protein] + acyl carrier protein + CO2 in the cytosol. 3-oxoacyl-[acyl-carrier-protein] synthase (n-C6:0) (EC 2.3.1.41), encoded by (A1SK_RS04790 and A1SK_RS04770) or A1SK_RS20285.
- 3-Oxohexanoyl-[acyl-carrier protein] + H+ + NADPH ⇌ (R)-3-Hydroxyhexanoyl-[acyl-carrier protein] + NADP+ in the cytosol. 3-oxoacyl-[acyl-carrier-protein] reductase (n-C6:0) (EC 1.1.1.100), encoded by A1SK_RS04780 or A1SK_RS10980.
- (R)-3-Hydroxyhexanoyl-[acyl-carrier protein] → H2O + trans-Hex-2-enoyl-[acyl-carrier protein] in the cytosol. 3-hydroxyacyl-[acyl-carrier-protein] dehydratase (n-C6:0) (EC 4.2.1.59), no gene assigned.
- H+ + NADH + trans-Hex-2-enoyl-[acyl-carrier protein] → Hexanoyl-ACP (n-C6:0ACP) + NAD+ in the cytosol. enoyl-[acyl-carrier-protein] reductase (NADH) (n-C6:0) (EC 1.3.1.9), encoded by A1SK_RS03925.
- H+ + Hexanoyl-ACP (n-C6:0ACP) + Malonyl-[acyl-carrier protein] → 3-Oxooctanoyl-[acyl-carrier protein] + acyl carrier protein + CO2 in the cytosol. 3-oxoacyl-[acyl-carrier-protein] synthase (n-C8:0) (EC 2.3.1.41), encoded by (A1SK_RS04790 and A1SK_RS04770) or A1SK_RS20285.
- 3-Oxooctanoyl-[acyl-carrier protein] + H+ + NADPH ⇌ (R)-3-Hydroxyoctanoyl-[acyl-carrier protein] + NADP+ in the cytosol. 3-oxoacyl-[acyl-carrier-protein] reductase (n-C8:0) (EC 1.1.1.100), encoded by A1SK_RS10980 or A1SK_RS04780.
- (R)-3-Hydroxyoctanoyl-[acyl-carrier protein] → H2O + trans-Oct-2-enoyl-[acyl-carrier protein] in the cytosol. 3-hydroxyacyl-[acyl-carrier-protein] dehydratase (n-C8:0) (EC 4.2.1.59), no gene assigned.
- H+ + NADH + trans-Oct-2-enoyl-[acyl-carrier protein] → NAD+ + Octanoyl-ACP (n-C8:0ACP) in the cytosol. enoyl-[acyl-carrier-protein] reductase (NADH) (n-C8:0) (EC 1.3.1.9), encoded by A1SK_RS03925.
- 6-methyl-heptanoyl-ACP + H+ + Malonyl-[acyl-carrier protein] → 8-methyl-3-oxo-nonanoyl-ACP + acyl carrier protein + CO2 in the cytosol. 6-methyl-heptanoyl-ACPmalonyl-[acyl-carrier-protein] C-acyltransferase (decarboxylating) (EC 2.3.1.41), encoded by A1SK_RS04770 and A1SK_RS04790.
- 8-methyl-3-oxo-nonanoyl-ACP + H+ + NADPH ⇌ 8-methyl-3-hydroxy-nonanoyl-ACP + NADP+ in the cytosol. 8-methyl-3-oxo-nonanoyl-ACPNADP+ oxidoreductase (EC 1.1.1.100), encoded by A1SK_RS04780 or A1SK_RS10980.
- 8-methyl-nonanoyl-ACP + H+ + Malonyl-[acyl-carrier protein] → 10-methyl-3-oxo-undecanoyl-ACP + acyl carrier protein + CO2 in the cytosol. 8-methyl-nonanoyl-ACPmalonyl-[acyl-carrier-protein] C-acyltransferase (decarboxylating) (EC 2.3.1.41), encoded by A1SK_RS04770 and A1SK_RS04790.
- 10-methyl-3-oxo-undecanoyl-ACP + H+ + NADPH ⇌ 10-methyl-3-hydroxy-undecanoyl-ACP + NADP+ in the cytosol. 10-methyl-3-oxo-undecanoyl-ACPNADP+ oxidoreductase (EC 1.1.1.100), encoded by A1SK_RS10980 or A1SK_RS04780.
- Acetyl-ACP + H+ + Malonyl-[acyl-carrier protein] → acyl carrier protein + Acetoacetyl-ACP + CO2 in the cytosol. beta-ketoacyl-ACP synthase (EC 2.3.1.41), encoded by (A1SK_RS04770 and A1SK_RS04790) or A1SK_RS20285.
- Acetoacetyl-ACP + H+ + NADPH ⇌ (3R)-3-Hydroxyacyl-[acyl-carrier protein] + NADP+ in the cytosol. 3-oxoacyl-[acyl-carrier-protein] reductase (n-C4:0) (EC 1.1.1.100), encoded by A1SK_RS04780 or A1SK_RS10980.
- (3R)-3-Hydroxyacyl-[acyl-carrier protein] → But-2-enoyl-[acyl-carrier protein] + H2O in the cytosol. 3-hydroxyacyl-[acyl-carrier-protein] dehydratase (n-C4:0) (EC 4.2.1.59), no gene assigned.
- But-2-enoyl-[acyl-carrier protein] + H+ + NADH → Butyryl-ACP (n-C4:0ACP) + NAD+ in the cytosol. enoyl-[acyl-carrier-protein] reductase (NADH) (n-C4:0) (EC 1.3.1.9), encoded by A1SK_RS03925.
- 12-methyl-trans-tridec-2-enoyl-ACP + H+ + NADH → 12-methyl-tridecanoyl-ACP + NAD+ in the cytosol. 12-methyl-trans-tridec-2-enoyl-ACPNAD+ oxidoreductase (A-specific) (EC 1.3.1.9), encoded by A1SK_RS03925.
- 14-methyl-trans-pentadec-2-enoyl-ACP + H+ + NADH → 14-methyl-pentadecanoyl-ACP + NAD+ in the cytosol. 14-methyl-trans-pentadec-2-enoyl-ACPNAD+ oxidoreductase (A-specific) (EC 1.3.1.9), encoded by A1SK_RS03925.
- 4-methyl-trans-pent-2-enoyl-ACP + H+ + NADH → 4-methyl-pentanoyl-ACP + NAD+ in the cytosol. 4-methyl-trans-pent-2-enoyl-ACPNAD+ oxidoreductase (A-specific) (EC 1.3.1.9), encoded by A1SK_RS03925.
- 6-methyl-trans-hept-2-enoyl-ACP + H+ + NADH → 6-methyl-heptanoyl-ACP + NAD+ in the cytosol. 6-methyl-trans-hept-2-enoyl-ACPNAD+ oxidoreductase (A-specific) (EC 1.3.1.9), encoded by A1SK_RS03925.
- 8-methyl-trans-non-2-enoyl-ACP + H+ + NADH → 8-methyl-nonanoyl-ACP + NAD+ in the cytosol. 8-methyl-trans-non-2-enoyl-ACPNAD+ oxidoreductase (A-specific) (EC 1.3.1.9), encoded by A1SK_RS03925.
- 2-Methylprop-2-enoyl-CoA + H2O → (S)-3-Hydroxyisobutyryl-CoA in the cytosol. 3-hydroxyacyl-CoA dehydratase (3-hydroxyisobutyryl-CoA) (EC 4.2.1.17), encoded by A1SK_RS20200 or A1SK_RS12930.
- (R)-3-hydroxybutanoyl-CoA(4-) ⇌ crotonoyl-CoA(4-) + H2O in the cytosol. 3-hydroxyacyl-CoA ((R)-3-hydroxybutanoyl-CoA) (EC 4.2.1.55), encoded by A1SK_RS10990.
- (S)-3-hydroxybutanoyl-CoA(4-) ⇌ crotonoyl-CoA(4-) + H2O in the cytosol. 3-hydroxyacyl-CoA dehydratase (3-hydroxybutanoyl-CoA) (EC 4.2.1.17), encoded by A1SK_RS12930 or A1SK_RS20200.
- 2-methylcrotonoyl-CoA(4-) + H2O ⇌ (2S,3S)-3-hydroxy-2-methylbutanoyl-CoA(4-) in the cytosol. 2-Methylprop-2-enoyl-CoA (2-Methylbut-2-enoyl-CoA) (EC 4.2.1.17), encoded by A1SK_RS12930 or A1SK_RS20200.
- (2S,3S)-3-hydroxy-2-methylbutanoyl-CoA(4-) + NAD+ ⇌ 2-methylacetoacetyl-CoA(4-) + H+ + NADH in the cytosol. 3-hydroxyacyl-CoA dehydrogenase (2-Methylacetoacetyl-CoA) (EC 1.1.1.35), encoded by (unknown gene and (A1SK_RS12930 or A1SK_RS20200)) or (A1SK_RS20200 or A1SK_RS12930).
- ATP + CoA + tetradecanoate (n-C14:0) → AMP + Diphosphate + Tetradecanoyl-CoA (n-C14:0CoA) in the cytosol. Fatty-Acid- Coenzyme A Ligase (Tetradecanoate) (EC 6.2.1.3), encoded by A1SK_RS01175 or WP_001295492.1.
- ATP + CoA + Hexadecanoate (n-C16:0) → AMP + Palmitoyl-CoA (n-C16:0CoA) + Diphosphate in the cytosol. C160 Fatty Acid Activation (EC 6.2.1.3), encoded by A1SK_RS01175 or WP_001295492.1.
- ATP + CoA + Hexadecenoate (n-C16:1) ⇌ AMP + Hexadecenoyl-CoA (n-C16:1CoA) + Diphosphate in the cytosol. Fatty-Acid- Coenzyme A Ligase (Hexadecenoate), encoded by WP_001295492.1 or A1SK_RS01175.
- ATP + CoA + octadecanoate (n-C18:0) → AMP + Diphosphate + Stearoyl-CoA (n-C18:0CoA) in the cytosol. C180 Fatty Acid Activation (EC 6.2.1.3), encoded by WP_001295492.1 or A1SK_RS01175.
- ATP + CoA + octadecenoate (n-C18:1) → AMP + Octadecenoyl-CoA (n-C18:1CoA) + Diphosphate in the cytosol. C181 Fatty Acid Activation (EC 6.2.1.3), encoded by A1SK_RS01175 or WP_001295492.1.
- ATP + CoA + Fatty acid (Anteiso-C15:0) ⇌ fa4coa,Anteiso-C15:0 CoA Anteisopentadecanoyl-CoA + AMP + Diphosphate in the cytosol. fatty-acid--CoA ligase (ANTEISO15) (EC 6.2.1.3), encoded by A1SK_RS01175 or WP_001295492.1.
- ATP + CoA + Fatty acid (Anteiso-C17:0) ⇌ fa12coa,Anteiso-C17:0 CoA Anteisoheptadecanoyl-CoA + AMP + Diphosphate in the cytosol. fatty-acid--CoA ligase (ANTEISO17) (EC 6.2.1.3), encoded by A1SK_RS01175 or WP_001295492.1.
- ATP + CoA + Fatty acid (Iso-C14:0) ⇌ AMP + fa1coa,Iso-C14:0 CoA Isotetradecanoyl-CoA + Diphosphate in the cytosol. fatty-acid--CoA ligase (ISO14) (EC 6.2.1.3), encoded by WP_001295492.1 or A1SK_RS01175.
- ATP + CoA + Fatty acid (Iso-C15:0) ⇌ AMP + fa3coa,Iso-C15:0 CoA Isopentadecanoyl-CoA + Diphosphate in the cytosol. fatty-acid--CoA ligase (ISO15) (EC 6.2.1.3), encoded by A1SK_RS01175 or WP_001295492.1.
- ATP + CoA + Fatty acid (iso-C16:0) ⇌ AMP + fa6coa,Iso-C16:0 CoA Isohexadecanoyl-CoA + Diphosphate in the cytosol. fatty-acid--CoA ligase (ISO16) (EC 6.2.1.3), encoded by WP_001295492.1 or A1SK_RS01175.
- ATP + CoA + Fatty acid (Iso-C17:0) ⇌ AMP + fa11coa, Iso-C17:0 CoA Isoheptadecanoyl-CoA + Diphosphate in the cytosol. fatty-acid--CoA ligase (ISO17) (EC 6.2.1.3), encoded by WP_001295492.1 or A1SK_RS01175.
- Acetoacetyl-CoA + H+ + NADH ⇌ (S)-3-hydroxybutanoyl-CoA(4-) + NAD+ in the cytosol. 3-hydroxyacyl-CoA dehydrogenase (acetoacetyl-CoA) (EC 1.1.1.35), encoded by ((A1SK_RS12930 or A1SK_RS20200) and unknown gene) or (A1SK_RS12930 or A1SK_RS20200).
- 3-Oxohexanoyl-CoA + H+ + NADH ⇌ (S)-3-Hydroxyhexanoyl-CoA + NAD+ in the cytosol. 3-hydroxyacyl-CoA dehydrogenase (3-oxohexanoyl-CoA) (EC 1.1.1.35), encoded by (unknown gene and (A1SK_RS12930 or A1SK_RS20200)) or (A1SK_RS20200 or A1SK_RS12930).
- 3-Oxooctanoyl-CoA + H+ + NADH ⇌ (S)-3-Hydroxyoctanoyl-CoA + NAD+ in the cytosol. 3-hydroxyacyl-CoA dehydrogenase (3-oxooctanoyl-CoA) (EC 1.1.1.35), encoded by (unknown gene and (A1SK_RS12930 or A1SK_RS20200)) or (A1SK_RS12930 or A1SK_RS20200).
- (S)-3-Hydroxyoctanoyl-CoA ⇌ H2O + trans-Oct-2-enoyl-CoA in the cytosol. 3-hydroxyacyl-CoA dehydratase (3-hydroxyoctanoyl-CoA) (EC 4.2.1.17), encoded by A1SK_RS20200 or A1SK_RS12930.
- 3-Oxodecanoyl-CoA + H+ + NADH ⇌ (S)-3-Hydroxydecanoyl-CoA + NAD+ in the cytosol. 3-hydroxyacyl-CoA dehydrogenase (3-oxodecanoyl-CoA) (EC 1.1.1.35), encoded by (unknown gene and (A1SK_RS12930 or A1SK_RS20200)) or (A1SK_RS12930 or A1SK_RS20200).
- (S)-3-Hydroxydecanoyl-CoA ⇌ trans-Dec-2-enoyl-CoA + H2O in the cytosol. 3-hydroxyacyl-CoA dehydratase (3-hydroxydecanoyl-CoA) (EC 4.2.1.17), encoded by A1SK_RS20200 or A1SK_RS12930.
- 3-Oxododecanoyl-CoA + H+ + NADH ⇌ (S)-3-Hydroxydodecanoyl-CoA + NAD+ in the cytosol. 3-hydroxyacyl-CoA dehydrogenase (3-oxododecanoyl-CoA) (EC 1.1.1.35), encoded by ((A1SK_RS20200 or A1SK_RS12930) and unknown gene) or (A1SK_RS12930 or A1SK_RS20200).
- (S)-3-Hydroxydodecanoyl-CoA ⇌ trans-Dodec-2-enoyl-CoA + H2O in the cytosol. 3-hydroxyacyl-CoA dehydratase (3-hydroxydodecanoyl-CoA) (EC 4.2.1.17), encoded by A1SK_RS12930 or A1SK_RS20200.
- 3-Oxotetradecanoyl-CoA + H+ + NADH ⇌ (S)-3-Hydroxytetradecanoyl-CoA + NAD+ in the cytosol. 3-hydroxyacyl-CoA dehydrogenase (3-oxotetradecanoyl-CoA) (EC 1.1.1.35), encoded by (unknown gene and (A1SK_RS20200 or A1SK_RS12930)) or (A1SK_RS12930 or A1SK_RS20200).
- (S)-3-Hydroxytetradecanoyl-CoA ⇌ H2O + trans-Tetradec-2-enoyl-CoA in the cytosol. 3-hydroxyacyl-CoA dehydratase (3-hydroxytetradecanoyl-CoA) (EC 4.2.1.17), encoded by A1SK_RS12930 or A1SK_RS20200.
- 3-oxopalmitoyl-CoA(4-) + H+ + NADH ⇌ (S)-3-Hydroxyhexadecanoyl-CoA + NAD+ in the cytosol. 3-hydroxyacyl-CoA dehydrogenase (3-oxohexadecanoyl-CoA) (EC 1.1.1.35), encoded by (unknown gene and (A1SK_RS20200 or A1SK_RS12930)) or (A1SK_RS12930 or A1SK_RS20200).
- (S)-3-Hydroxyhexadecanoyl-CoA ⇌ H2O + trans-Hexadec-2-enoyl-CoA in the cytosol. 3-hydroxyacyl-CoA dehydratase (3-hydroxyhexadecanoyl-CoA) (EC 4.2.1.17), encoded by A1SK_RS20200 or A1SK_RS12930.
- (3S)-3-Hydroxyadipyl-CoA + NAD+ → H+ + NADH + 3-Oxoadipyl-CoA in the cytosol. 3-hydroxyadipyl-CoA dehydrogenase (NADH) (EC 1.1.1.35), encoded by ((A1SK_RS20200 or A1SK_RS12930) and unknown gene) or (A1SK_RS12930 or A1SK_RS20200).
- docosanoylcoa + H2O ⇌ CoA + Behenic acid + H+ in the cytosol. Palmitoyl Coenzyme A Hydrolase, encoded by A1SK_RS21140 or A1SK_RS08505.
- H2O + tetracosanoyl-CoA (n-C24:0CoA) ⇌ CoA + H+ + lignocerate in the cytosol. Palmitoyl Coenzyme A Hydrolase (EC 3.1.2.2), encoded by A1SK_RS08505 or A1SK_RS21140.
- H2O + nervonyl coenzyme A ⇌ CoA + H+ + nervonate in the cytosol. RE3237, encoded by A1SK_RS21140 or A1SK_RS08505.
- 11-cis-eicosenoyl-CoA + H2O ⇌ Eicosenoic acid + CoA + H+ in the cytosol. RE3238, encoded by A1SK_RS21140 or A1SK_RS08505.
- cis-13-docosenoyl-CoA + H2O ⇌ CoA + docosenoic acid (C22:1) + H+ in the cytosol. RE3239, encoded by A1SK_RS21140 or A1SK_RS08505.

Genes: A1SK_RS10980, A1SK_RS04780, A1SK_RS04770, A1SK_RS04790, A1SK_RS20285, A1SK_RS03925, A1SK_RS12930, A1SK_RS20200, A1SK_RS10990, A1SK_RS01175, WP_001295492.1, A1SK_RS21140, A1SK_RS08505